Fructose and mannose metabolism in Escherichia coli DEC9B
Subsystem of AGORA2 Escherichia coli DEC9B, a genome-scale metabolic model of Escherichia coli DEC9B, version 2.01. It holds 30 reactions and 51 genes.

1. Alditol:NADP+ 1-oxidoreductase
   Glycitol + Nicotinamide adenine dinucleotide phosphate ⇌ Aldose + proton + Nicotinamide adenine dinucleotide phosphate - reduced  (cytosol)
   Genes: WP_001058807.1

2. Alditol:NAD+ 1-oxidoreductase
   Glycitol + Nicotinamide adenine dinucleotide ⇌ Aldose + proton + Nicotinamide adenine dinucleotide - reduced  (cytosol)
   Genes: WP_001058807.1

3. alpha-D-Glucose:NADP+ 1-oxidoreductase
   Nicotinamide adenine dinucleotide phosphate + D-glucitol ⇌ D-glucose + proton + Nicotinamide adenine dinucleotide phosphate - reduced  (cytosol)
   Genes: WP_001058807.1

4. xylose isomerase, EC 5.3.1.5
   D-glucose ⇌ D-Fructose  (cytosol)
   Genes: (BD08_RS04495 or WP_001149582.1) or (BD08_RS02375 or WP_000790012.1)
   MetaNetX MNXR93649

5. Hexokinase (D-Fructose:ATP), EC 2.7.1.1, 2.7.1.4
   ATP + D-Fructose → ADP + D-Fructose 6-phosphate + proton  (cytosol)
   KEGG R00867; MetaNetX MNXR100614

6. ADP:D-fructose-6-phosphate 1-phosphotransferase
   ADP + D-Fructose 6-phosphate ⇌ AMP + D-Fructose 1,6-bisphosphate + proton  (cytosol)
   Genes: BD08_RS03555 or BD08_RS23775 or WP_000621637.1 or WP_001300603.1 or WP_000350265.1

7. mannitol-1-phosphate 5-dehydrogenase, EC 1.1.1.17
   D-Mannitol 1-phosphate + Nicotinamide adenine dinucleotide ⇌ D-Fructose 6-phosphate + proton + Nicotinamide adenine dinucleotide - reduced  (cytosol)
   Genes: (BD08_RS04320 or WP_000645424.1 or WP_071524575.1) or (WP_071524575.1 or WP_000645424.1 or BD08_RS04320)
   MetaNetX MNXR83262

8. Mannose-6-Phosphate Isomerase, EC 5.3.1.8
   D-Mannose 6-phosphate ⇌ D-Fructose 6-phosphate  (cytosol)
   Genes: BD08_RS15985 or WP_001170683.1 or BD08_RS13260
   KEGG R01819; MetaNetX MNXR101382

9. sorbitol-6-phosphate dehydrogenase, EC 1.1.1.140
   Nicotinamide adenine dinucleotide + D-Sorbitol 6-phosphate ⇌ D-Fructose 6-phosphate + proton + Nicotinamide adenine dinucleotide - reduced  (cytosol)
   Genes: (BD08_RS02415 or BD08_RS09280 or WP_001195423.1) or (WP_001195423.1 or BD08_RS02415 or BD08_RS09280)
   MetaNetX MNXR84172

10. Ketohexokinase, EC 2.7.1.3
   ATP + D-Fructose → ADP + D-Fructose 1-phosphate + proton  (cytosol)
   Genes: BD08_RS23855
   Rhea 18148; KEGG R00866; MetaNetX MNXR100936

11. D-Fructose 1-Phosphate D-Glyceraldehyde-3-Phosphate-Lyase, EC 4.1.2.13
   D-Fructose 1-phosphate ⇌ Dihydroxyacetone phosphate + D-Glyceraldehyde  (cytosol)
   Genes: BD08_RS29430 or BD08_RS08140
   Rhea 30854; KEGG R02568; MetaNetX MNXR99460

12. L-fuculose 1-phosphate aldolase, EC 4.1.2.17
   L-Fuculose 1-phosphate ⇌ Dihydroxyacetone phosphate + (S)-lactaldehyde  (cytosol)
   Genes: BD08_RS08770 or BD08_RS06895
   MetaNetX MNXR82812

13. Rhamnulose-1-phosphate aldolase, EC 4.1.2.19
   L-Rhamnulose 1-phosphate ⇌ Dihydroxyacetone phosphate + (S)-lactaldehyde  (cytosol)
   Genes: WP_001179751.1 or BD08_RS04685
   MetaNetX MNXR84117

14. Triokinase, EC 2.7.1.28
   ATP + D-Glyceraldehyde → ADP + Glyceraldehyde 3-phosphate + proton  (cytosol)
   Genes: WP_001315307.1 or BD08_RS21305
   KEGG R01059; MetaNetX MNXR104940

15. alpha-D-mannosyl-3-phosphoglycerate phosphohydrolase
   2-(alpha-D-Mannosyl)-3-phosphoglycerate + Water ⇌ proton + 2(alpha-D-Mannosyl)-D-glycerate + hydrogenphosphate  (cytosol)
   Genes: WP_000213425.1

16. ATP:erythritol 4-phosphotransferase
   ATP + Erythritol ⇌ ADP + D-Erythritol 4-phosphate  (cytosol)
   Genes: BD08_RS04815 or WP_000136788.1

17. Fructose-2, 6-Bisphosphate 2-Phosphatase, EC 3.1.3.46
   beta-D-fructofuranose 2,6-bisphosphate(4-) + Water → D-Fructose 6-phosphate + hydrogenphosphate  (cytosol)
   Genes: BD08_RS21445
   KEGG R02731; MetaNetX MNXR99466

18. L-fuculokinase, EC 2.7.1.51
   ATP + L-fuculose → ADP + L-Fuculose 1-phosphate + proton  (cytosol)
   Genes: WP_000808376.1 or BD08_RS08760
   MetaNetX MNXR2193

19. Fucokinase, EC 2.7.1.52
   ATP + L-fucose → ADP + L-Fucose 1-phosphate + proton  (cytosol)
   Genes: BD08_RS12700 or WP_000091263.1
   MetaNetX MNXR99595

20. Hexokinase (D-Mannose:ATP), EC 2.7.1.1, 2.7.1.7
   ATP + D-Mannose → ADP + proton + D-Mannose 6-phosphate  (cytosol)
   Rhea 11031; KEGG R01326; MetaNetX MNXR95795

21. Phosphomannomutase, EC 5.4.2.8
   D-Mannose 1-phosphate ⇌ D-Mannose 6-phosphate  (cytosol)
   Genes: BD08_RS13265
   Rhea 11143; KEGG R01818; MetaNetX MNXR101729

22. Mannose-1-Phosphate Guanylyltransferase (GDP), EC 2.7.7.22
   GDP + proton + D-Mannose 1-phosphate → GDP-alpha-D-mannose(2-) + hydrogenphosphate  (cytosol)
   Genes: BD08_RS13260 or BD08_RS13260
   Rhea 12908; KEGG R00883; MetaNetX MNXR101376

23. GDP-D-Mannose Dehydratase, EC 4.2.1.47
   GDP-alpha-D-mannose(2-) → GDP-4-dehydro-6-deoxy-alpha-D-mannose(2-) + Water  (cytosol)
   Genes: WP_000048190.1 or BD08_RS13240
   Rhea 23823; KEGG R00888; MetaNetX MNXR100377

24. GDP-L-Fucose Synthase, EC 1.1.1.271
   GDP-4-dehydro-6-deoxy-alpha-D-mannose(2-) + proton + Nicotinamide adenine dinucleotide phosphate - reduced → GDP-L-fucose(2-) + Nicotinamide adenine dinucleotide phosphate  (cytosol)
   Genes: BD08_RS13245
   Rhea 18888; KEGG R05692; MetaNetX MNXR100108

25. mannitol 1 phosphatase
   Water + D-Mannitol 1-phosphate → D-Mannitol + hydrogenphosphate  (cytosol)
   Genes: BD08_RS19020
   MetaNetX MNXR33003

26. L-rhamnose isomerase, EC 5.3.1.14
   L-Rhamnose ⇌ L-Rhamnulose  (cytosol)
   Genes: (WP_000211513.1 or BD08_RS04690) or (BD08_RS04690 or WP_000211513.1)
   MetaNetX MNXR4630

27. rhamnulokinase, EC 2.7.1.5
   ATP + L-Rhamnulose → ADP + proton + L-Rhamnulose 1-phosphate  (cytosol)
   Genes: BD08_RS04695 or WP_000144043.1
   MetaNetX MNXR4631

28. salicylaldehyde:NAD+ oxidoreductase
   Water + Nicotinamide adenine dinucleotide + Salicylaldehyde ⇌ 2 proton + Nicotinamide adenine dinucleotide - reduced + Salicylic acid, o-Hydroxybenzoic acid  (cytosol)
   Genes: WP_000799956.1 or WP_001289165.1 or BD08_RS05445

29. L-sorbose 1-phosphate reductase, EC 1.1.1.-
   Nicotinamide adenine dinucleotide phosphate - reduced + L-Sorbose 1-phosphate ⇌ Nicotinamide adenine dinucleotide phosphate + D-Sorbitol 6-phosphate  (cytosol)
   Genes: BD08_RS02440 or WP_000853221.1 or WP_000858545.1
   MetaNetX MNXR59462

30. Xylitol:NADP+ oxidoreductase, EC 1.1.1.179
   Nicotinamide adenine dinucleotide phosphate + xylitol ⇌ proton + Nicotinamide adenine dinucleotide phosphate - reduced + aldehydo-D-xylose  (cytosol)
   Genes: WP_001058807.1

Genes: BD08_RS03555, BD08_RS23775, WP_000621637.1, WP_001300603.1, WP_000350265.1, WP_001058807.1, WP_000213425.1, BD08_RS04815, WP_000136788.1, BD08_RS29430, BD08_RS08140, BD08_RS21445, WP_000808376.1, BD08_RS08760, BD08_RS08770, BD08_RS06895, BD08_RS12700, WP_000091263.1, BD08_RS13245, WP_000048190.1, BD08_RS13240, BD08_RS23855, BD08_RS04320, WP_000645424.1, WP_071524575.1, BD08_RS13260, BD08_RS15985, WP_001170683.1, BD08_RS19020, BD08_RS13265, WP_000211513.1, BD08_RS04690, BD08_RS04695, WP_000144043.1, WP_001179751.1, BD08_RS04685, BD08_RS02415, BD08_RS09280, WP_001195423.1, WP_000799956.1, WP_001289165.1, BD08_RS05445, BD08_RS02440, WP_000853221.1, WP_000858545.1, WP_001315307.1, BD08_RS21305, BD08_RS04495, WP_001149582.1, BD08_RS02375, WP_000790012.1